One subsystem of AGORA2 Leuconostoc citreum LBAE C10, a genome-scale metabolic model of Leuconostoc citreum LBAE C10, version 2.01: 9 reactions and 7 genes.
Reactions are grouped by the subsystem they have in other AGORA2 strains.

reaction | equation | compartment | EC | gene rule | PMID
N-Acetylglucosamine-6-Phosphate Deacetylase | N-acetyl-D-glucosamine 6-phosphate(2-) + H2O → Acetate + D-Glucosamine 6-phosphate | cytoplasm | 3.5.1.25 | LEUCOC10_RS04475 | -
Glucosamine-6-Phosphate Deaminase | D-Glucosamine 6-phosphate + H2O → D-Fructose 6-phosphate + Ammonium | cytoplasm | 3.5.99.6 | LEUCOC10_RS04215 | -
Glutamine-Fructose-6-Phosphate Transaminase | D-Fructose 6-phosphate + L-glutamine → D-Glucosamine 6-phosphate + L-glutamate | cytoplasm | 2.6.1.16 | LEUCOC10_RS08585 | -
UDP-N-Acetylglucosamine Diphosphorylase | N-Acetyl-D-glucosamine 1-phosphate + H+ + UTP → Diphosphate + UDP-N-acetyl-alpha-D-glucosamine(2-) | cytoplasm | 2.7.7.23 | LEUCOC10_RS06755 and LEUCOC10_RS06755 | -
UDP-N-acetylglucosamine 2-epimerase | UDP-N-acetyl-alpha-D-glucosamine(2-) ⇌ UDP-N-acetyl-D-mannosamine | cytoplasm | 5.1.3.14 | - | -
beta-1,4-N-acetylmannosaminyltransferase | UDP-N-acetyl-D-mannosamine + Undecaprenyl diphospho N-acetyl-glucosamine ⇌ N-Acetyl-beta-D-mannosaminyl-1,4-N-acetyl-D- glucosaminyldiphosphoundecaprenol + H+ + UDP | cytoplasm | 2.4.1.187 | - | -
UDP-N-Acetylglucosamine 4-Epimerase | UDP-N-acetyl-alpha-D-glucosamine(2-) ⇌ UDP-N-acetyl-D-galactosamine(2-) | cytoplasm | 5.1.3.7 | LEUCOC10_RS00320 | -
UDP-N-acetylglucosamine 1-carboxyvinyltransferase (EC 2.5.1.7) | Phosphoenolpyruvate + UDP-N-acetyl-alpha-D-glucosamine(2-) ⇌ phosphate + UDP-N-acetyl-3-O-(1-carboxyvinyl)-D-glucosamine | cytoplasm | 2.5.1.7 | LEUCOC10_RS02240 | -
UDPgalactopyranose mutase | UDP-D-galactose(2-) → UDP-D-galacto-1,4-furanose | cytoplasm | 5.4.99.9 | LEUCOC10_RS03795 | -

Genes: LEUCOC10_RS04475, LEUCOC10_RS04215, LEUCOC10_RS08585, LEUCOC10_RS00320, LEUCOC10_RS02240, LEUCOC10_RS06755, LEUCOC10_RS03795

Subsystem: Aminosugar metabolism